Cardiolipin Biosynthesis CL(12:0/14:0/i-16:0/i-24:0) (PW266405)

Organism: Mus musculus
Category: Metabolic
Propagated by homology from PW191913

Reactions among these elements:
1. Dihydroxyacetone phosphate + NADH => Glycerol 3-phosphate + NAD; catalysed by Glycerol-3-phosphate dehydrogenase [NAD(+)], cytoplasmic (Gpd1)
2. Lauroyl-CoA + Glycerol 3-phosphate => Coenzyme A + LysoPA(12:0/0:0); catalysed by Glycerol-3-phosphate acyltransferase (Gpam), glycerol-3-phosphate acyltransferase

Proteins:
Glycerol-3-phosphate dehydrogenase [NAD(+)], cytoplasmic (Gpd1, P13707); Glycerol-3-phosphate dehydrogenase [NAD(+)], cytoplasmic (Gpd1, Q5DTS5); 1-Acyl-sn-glycerol-3-phosphate acyltransferase epsilon (Agpat5, Q9D1E8); 1-acyl-sn-glycerol-3-phosphate acyltransferase epsilon (Agpat5, Q8CGN6); Phosphatidate cytidylyltransferase 2 (Cds2, Q99L43); Phosphatidate cytidylyltransferase 2 (Cds2, Q6NSU1); CDP-diacylglycerol--glycerol-3-phosphate 3-phosphatidyltransferase, mitochondrial (Pgs1, Q8BHF7); CDP-diacylglycerol--glycerol-3-phosphate 3-phosphatidyltransferase, mitochondrial (Pgs1, Q8R4R7); Phosphatidylglycerophosphatase and protein-tyrosine phosphatase 1 (Ptpmt1, Q66GT5); Phosphatidylglycerophosphatase and protein-tyrosine phosphatase 1 (Ptpmt1, Q9D622); Glycerol-3-phosphate acyltransferase; Cardiolipin synthase

Genes in the diagram:
Gpam, Crls1

Metabolites:
CDP-DG(12:0/14:0); CDP-DG(i-16:0/i-24:0); Coenzyme A; Cytidine monophosphate; Cytidine triphosphate; Dihydroxyacetone phosphate; Glycerol 3-phosphate; Hydrogen Ion; Lauroyl-CoA; LysoPA(12:0/0:0); NAD; NADH; PA(12:0/14:0); PG(16:0/16:0); PGP(12:0/14:0); Phosphate; Pyrophosphate; Tetradecanoyl-CoA ; Water

Summary:
Cardiolipin (CL) is an important component of the inner mitochondrial membrane where it constitutes about 20% of the total lipid composition. It is essential for the optimal function of numerous enzymes that are involved in mitochondrial energy metabolism (Wikipedia). Cardiolipin biosynthesis occurs mainly in the mitochondria, but there also exists an alternative synthesis route for CDP-diacylglycerol that takes place in the endoplasmic reticulum. This second route may supplement this pathway. All membrane-localized enzymes are coloured dark green in the image. First, dihydroxyacetone phosphate (or glycerone phosphate) from glycolysis is used by the cytosolic enzyme glycerol-3-phosphate dehydrogenase [NAD(+)] to synthesize sn-glycerol 3-phosphate. Second, the mitochondrial outer membrane enzyme glycerol-3-phosphate acyltransferase esterifies an acyl-group to the sn-1 position of sn-glycerol 3-phosphate to form 1-acyl-sn-glycerol 3-phosphate (lysophosphatidic acid or LPA). Third, the enzyme 1-acyl-sn-glycerol-3-phosphate acyltransferase converts LPA into phosphatidic acid (PA or 1,2-diacyl-sn-glycerol 3-phosphate) by esterifying an acyl-group to the sn-2 position of the glycerol backbone. PA is then transferred to the inner mitochondrial membrane to continue cardiolipin synthesis. Fourth, magnesium-dependent phosphatidate cytidylyltransferase catalyzes the conversion of PA into CDP-diacylglycerol. Fifth, CDP-diacylglycerol--glycerol-3-phosphate 3-phosphatidyltransferase synthesizes phosphatidylglycerophosphate (PGP). Sixth, phosphatidylglycerophosphatase and protein-tyrosine phosphatase dephosphorylates PGP to form phosphatidylglycerol (PG). Last, cardiolipin synthase catalyzes the synthesis of cardiolipin by transferring a phosphatidyl group from a second CDP-diacylglycerol to PG. It requires a divalent metal cation cofactor.